One subsystem of AGORA2 Escherichia coli 2 4168, a genome-scale metabolic model of Escherichia coli 2 4168, version 2.01: 5 reactions and 4 genes.

- Apigenin 7-O-beta-D-glucoside + UDP-apiose <=> Apigenin 7-O-[beta-D-apiosyl-(1->2)-beta-D-glucoside] + H+ + UDP in the cytosol. UDP-apiose:apigenin 7-O-beta-D-glucoside 2-O-beta-D-apiofuranosyltransferase, encoded by EC24168_RS20825.
- L-arabinose + ATP <=> ADP + beta-L-Arabinose 1-phosphate in the cytosol. ATP:L-arabinose 1-phosphotransferase, encoded by EC24168_RS08015 or WP_000144059.1.
- H2O + Melibiose => D-Galactose + D-glucose in the cytosol. a-galactosidase (melibiose) (EC 3.2.1.22), encoded by EC24168_RS07120.
- H2O + Stachyose <=> D-Galactose + Raffinose in the cytosol. a-galactosidase (stachyose) (EC 3.2.1.22), encoded by EC24168_RS07120.
- H2O + Raffinose => D-Galactose + Sucrose in the cytosol. Raffinose galactohydrolase (EC 3.2.1.22), encoded by EC24168_RS07120.

Genes: EC24168_RS20825, EC24168_RS08015, WP_000144059.1, EC24168_RS07120

Subsystem: Plant polysaccharide degradation